Streptococcus_vestibularis (ChildrenGutMicrobialGEMs): Fatty acid biosynthesis
Organism: Streptococcus vestibularis
16 reactions.

1. (3R)-3-Hydroxyoctanoyl-[acyl-carrier-protein]:NADP+ oxidoreductase (rxn05341), EC 1.1.1.100
   NADP + (R)-3-Hydroxyoctanoyl-[acyl-carrier protein] <-> H+ + NADPH + 3-oxooctanoyl-acp  (cytosol)

2. (3R)-3-Hydroxytetradecanoyl-[acyl-carrier-protein]:NADP+ (rxn05342), EC 1.1.1.100
   NADP + HMA <-> H+ + NADPH + 3-oxotetradecanoyl-acp  (cytosol)

3. (3R)-3-Hydroxyhexanoyl-[acyl-carrier-protein]:NADP+ oxidoreductase (rxn05337), EC 1.1.1.100
   NADP + D-3-Hydroxyhexanoyl-[acp] <-> H+ + NADPH + 3-Oxohexanoyl-[acp]  (cytosol)

4. (3R)-3-Hydroxydodecanoyl-[acyl-carrier-protein]:NADP+ oxidoreductase (rxn05340), EC 1.1.1.100
   NADP + D-3-Hydroxydodecanoyl-[acp] <-> H+ + NADPH + 3-oxododecanoyl-acp  (cytosol)

5. (3R)-3-Hydroxypalmitoyl-[acyl-carrier-protein]:NADP+ oxidoreductase (rxn05336), EC 1.1.1.100
   NADP + R-3-hydroxypalmitoyl-acyl-carrierprotein- <-> H+ + NADPH + 3-oxohexadecanoyl-acp  (cytosol)

6. (3R)-3-Hydroxybutanoyl-[acyl-carrier protein]:NADP+ oxidoreductase (rxn05339), EC 1.1.1.100
   NADP + (R)-3-Hydroxybutanoyl-[acyl-carrier protein] <-> H+ + NADPH + Acetoacetyl-ACP  (cytosol)

7. (3R)-3-Hydroxydecanoyl-[acyl-carrier-protein]:NADP+ oxidoreductase (rxn05338), EC 1.1.1.100
   NADP + (R)-3-Hydroxydecanoyl-[acyl-carrier protein] <-> H+ + NADPH + 3-oxodecanoyl-acp  (cytosol)

8. butyryl-[acyl-carrier protein]:malonyl-[acyl-carrier-protein] (rxn05346), EC 2.3.1.179
   H+ + Malonyl-acyl-carrierprotein- + Butyryl-ACP -> ACP + CO2 + 3-Oxohexanoyl-[acp]  (cytosol)

9. malonyl-ACP:[acyl-carrier-protein] transferase (rxn05465), EC 2.3.1.0
   ACP + Malonyl-CoA <-> CoA + Malonyl-acyl-carrierprotein-  (cytosol)

10. hexanoyl-[acyl-carrier protein]:malonyl-[acyl-carrier-protein] (rxn05350), EC 2.3.1.179
   H+ + Malonyl-acyl-carrierprotein- + Hexanoyl-ACP -> ACP + 3-oxooctanoyl-acp + CO2  (cytosol)

11. acetyl-CoA:[acyl-carrier-protein] S-acetyltransferase (rxn05349), EC 2.3.1.179
   Acetyl-CoA + ACP <-> CoA + Acetyl-ACP  (cytosol)

12. Acyl-[acyl-carrier-protein]:malonyl-[acyl-carrier-protein] (rxn05347), EC 2.3.1.179
   H+ + Malonyl-acyl-carrierprotein- + Acetyl-ACP -> ACP + CO2 + Acetoacetyl-ACP  (cytosol)

13. dodecanoyl-[acyl-carrier-protein]:malonyl-[acyl-carrier-protein] (rxn05345), EC 2.3.1.179
   H+ + Malonyl-acyl-carrierprotein- + Dodecanoyl-ACP -> ACP + CO2 + 3-oxotetradecanoyl-acp  (cytosol)

14. Decanoyl-[acyl-carrier protein]:malonyl-[acyl-carrier-protein] (rxn05348), EC 2.3.1.179
   H+ + Malonyl-acyl-carrierprotein- + Decanoyl-ACP -> ACP + CO2 + 3-oxododecanoyl-acp  (cytosol)

15. Tetradecanoyl-[acyl-carrier protein]:malonyl-[acyl-carrier-protein] (rxn05344), EC 2.3.1.179
   H+ + Malonyl-acyl-carrierprotein- + Myristoyl-ACP -> ACP + CO2 + 3-oxohexadecanoyl-acp  (cytosol)

16. Octanoyl-[acyl-carrier protein]:malonyl-[acyl-carrier-protein] (rxn05343), EC 2.3.1.179
   H+ + Malonyl-acyl-carrierprotein- + Octanoyl-ACP -> ACP + CO2 + 3-oxodecanoyl-acp  (cytosol)